target_model_Cluster07_nrps (kaist-sbml/gem): Arginine and Proline Metabolism
Organism: an organism or community that the file does not name
35 reactions and 62 genes.

1. L-4-hydroxyglutamate semialdehyde dehydrogenase, EC 1.2.1, 1.2.1.88
   H2O + L-4-Hydroxyglutamate semialdehyde + NAD+ => 2 H+ + NADH + L-erythro-4-Hydroxyglutamate  (cytoplasm)
   Genes: XNR_RS06495 or XNR_RS01790

2. L-erythro-4-Hydroxyglutamate:2-oxoglutarate aminotransferase, EC 2.6.1.23
   L-erythro-4-Hydroxyglutamate + 2-Oxoglutarate => 4-Hydroxy-2-oxoglutarate + L-Glutamate  (cytoplasm)
   Genes: XNR_RS15825 or XNR_RS12465 or XNR_RS18340 or XNR_RS20115

3. 2-dehydro-3-deoxy-phosphogluconate aldolase, EC 4.1.3.16, 4.1.3.42
   4-Hydroxy-2-oxoglutarate <=> Glyoxylate + Pyruvate  (cytoplasm)
   Genes: SCO0852 or XNR_RS22710 or SCO3495

4. N-acetylglutamate synthase, EC 2.3.1.1
   Acetyl-CoA + L-Glutamate => N-Acetyl-L-glutamate + CoA + H+  (cytoplasm)
   Genes: XNR_RS26100

5. acetylglutamate kinase, EC 2.7.2.8
   N-Acetyl-L-glutamate + ATP => N-Acetyl-L-glutamyl 5-phosphate + ADP  (cytoplasm)
   Genes: XNR_RS26105

6. N-acetyl-g-glutamyl-phosphate reductase, EC 1.2.1.38
   NADP+ + Phosphate + N-Acetyl-L-glutamate 5-semialdehyde <=> H+ + NADPH + N-Acetyl-L-glutamyl 5-phosphate  (cytoplasm)
   Genes: XNR_RS26095

7. ornithine transacetylase, EC 2.3.1.35
   L-Glutamate + N2-Acetyl-L-ornithine <=> N-Acetyl-L-glutamate + Ornithine  (cytoplasm)
   Genes: XNR_RS26100

8. ornithine carbamoyltransferase (irreversible)
   Carbamoyl phosphate + Ornithine => L-Citrulline + H+ + Phosphate  (cytoplasm)
   Genes: XNR_RS04025

9. argininosuccinate synthase, EC 6.3.4.5
   ATP + L-Citrulline + L-Aspartate => N(omega)-(L-Arginino)succinate + Diphosphate + H+ + AMP  (cytoplasm)
   Genes: XNR_RS07510

10. argininosuccinate lyase, EC 4.3.2.1
   N(omega)-(L-Arginino)succinate <=> Fumarate + L-Arginine  (cytoplasm)
   Genes: XNR_RS26150

11. Arginine Deiminase
   L-Arginine + H2O => Ammonium + L-Citrulline  (cytoplasm)
   Genes: XNR_RS03950 or XNR_RS04030

12. Ornithine Decarboxylase, EC 4.1.1.17
   H+ + Ornithine => Putrescine + CO2  (cytoplasm)
   Genes: SCO6035

13. Putrescine Transaminase, EC 2.6.1.29, 2.6.1.82
   2-Oxoglutarate + Putrescine => L-Glutamate + 4-Aminobutanal  (cytoplasm)
   Genes: XNR_RS12475 or XNR_RS05280 or XNR_RS01295 or XNR_RS13715 or XNR_RS19335 or XNR_RS05805 or XNR_RS24570 or XNR_RS05895 or XNR_RS26110

14. Aminobutyraldehyde dehydrogenase, EC 1.2.1.-, 1.2.1.19, 1.2.1.3
   H2O + 4-Aminobutanal + NAD+ => 4-Aminobutanoate + 2 H+ + NADH  (cytoplasm)
   Genes: XNR_RS19230 or XNR_RS05885 or XNR_RS07370 or XNR_RS05850 or XNR_RS01790 or XNR_RS16955 or XNR_RS25875 or XNR_RS19845 or XNR_RS23090 or XNR_RS00745 or XNR_RS18910 or XNR_RS20990 or XNR_RS01500 or XNR_RS05790

15. 4-aminobutyrate transaminase, EC 2.6.1.19
   4-Aminobutanoate + 2-Oxoglutarate => Succinic semialdehyde + L-Glutamate  (cytoplasm)
   Genes: XNR_RS12475 or XNR_RS05280 or XNR_RS01295 or XNR_RS13715 or XNR_RS19335 or XNR_RS05805 or XNR_RS05895 or XNR_RS26110

16. acetylornithine transaminase, EC 2.6.1.11
   2-Oxoglutarate + N2-Acetyl-L-ornithine <=> N-Acetyl-L-glutamate 5-semialdehyde + L-Glutamate  (cytoplasm)
   Genes: XNR_RS05280 or XNR_RS01295 or XNR_RS19335 or XNR_RS05805 or XNR_RS24570 or XNR_RS17625 or XNR_RS05895 or XNR_RS26110

17. glutamate 5-kinase, EC 2.7.2.11
   ATP + L-Glutamate => ADP + L-Glutamate 5-phosphate  (cytoplasm)
   Genes: XNR_RS21545

18. glutamate-5-semialdehyde dehydrogenase, EC 1.2.1.41
   H+ + NADPH + L-Glutamate 5-phosphate => NADP+ + L-Glutamate 5-semialdehyde + Phosphate  (cytoplasm)
   Genes: XNR_RS21555

19. L-glutamate 5-semialdehyde dehydratase (spontaneous)
   L-Glutamate 5-semialdehyde => 1-Pyrroline-5-carboxylate + H2O + H+  (cytoplasm)
   Genes: none (spontaneous)

20. 1-pyrroline-5-carboxylate dehydrogenase, EC 1.2.1.88, 1.5.1.12
   NAD+ + 2 H2O + 1-Pyrroline-5-carboxylate => L-Glutamate + NADH + H+  (cytoplasm)
   Genes: XNR_RS06495 or XNR_RS01790

21. pyrroline-5-carboxylate reductase, EC 1.5.1.2
   2 H+ + 1-Pyrroline-5-carboxylate + NADPH => L-Proline + NADP+  (cytoplasm)
   Genes: XNR_RS09255 or XNR_RS17415

22. L-Glutamate 5-semialdehyde:NAD+ oxidoreductase, EC 1.2.1.88, 1.5.1.12
   L-Glutamate 5-semialdehyde + H2O + NAD+ => L-Glutamate + 2 H+ + NADH  (cytoplasm)
   Genes: XNR_RS06495 or XNR_RS01790

23. succinate-semialdehyde dehydrogenase (NADP), EC 1.2.1.16, 1.2.1.79
   NADP+ + Succinic semialdehyde + H2O => 2 H+ + NADPH + Succinate  (cytoplasm)
   Genes: XNR_RS19230 or XNR_RS05885 or XNR_RS07370 or XNR_RS05850 or XNR_RS01790 or XNR_RS16955 or XNR_RS25875 or XNR_RS19845 or XNR_RS23090 or XNR_RS00745 or XNR_RS18910 or XNR_RS20990 or XNR_RS01500 or XNR_RS05790 or XNR_RS19230 or XNR_RS05885 or XNR_RS07370 or XNR_RS05850 or XNR_RS01790 or XNR_RS16955 or XNR_RS25875 or XNR_RS19845 or XNR_RS23090 or XNR_RS00745 or XNR_RS18910 or XNR_RS20990 or XNR_RS01500 or XNR_RS05790

24. ornithine transaminase, EC 2.6.1.13
   2-Oxoglutarate + Ornithine => L-Glutamate 5-semialdehyde + L-Glutamate  (cytoplasm)
   Genes: XNR_RS12475 or XNR_RS05280 or XNR_RS01295 or XNR_RS13715 or XNR_RS19335 or XNR_RS05805 or XNR_RS24570 or XNR_RS05895 or XNR_RS26110

25. adenosylmethionine decarboxylase, EC 4.1.1.50
   H+ + S-Adenosyl-L-methionine => CO2 + S-Adenosylmethioninamine  (cytoplasm)

26. aminopropylcadaverine synthase, EC 2.5.1, 2.5.1.16
   S-Adenosylmethioninamine + 1,5-Diaminopentane => N-3-aminopropyl-1,5-diaminopentane + H+ + 5-Methylthioadenosine  (cytoplasm)
   Genes: XNR_RS15840

27. methylthioadenosine nucleosidase, EC 3.2.2.16, 3.2.2.9
   H2O + 5-Methylthioadenosine => Adenine + 5-Methylthio-D-ribose  (cytoplasm)
   Genes: SCO5431

28. agmatine deiminase
   H2O + Agmatine => Ammonium + N-Carbamoylputrescine  (cytoplasm)
   Genes: XNR_RS06450

29. N-carbamoylputrescine amidase
   2 H+ + H2O + N-Carbamoylputrescine => Ammonium + Putrescine + CO2  (cytoplasm)
   Genes: XNR_RS02410

30. agmatinase, EC 3.5.3.11
   Agmatine + H2O => Putrescine + Urea  (cytoplasm)
   Genes: XNR_RS20905

31. urease, EC 3.5.1.5
   H2O + 2 H+ + Urea => CO2 + 2 Ammonium  (cytoplasm)
   Genes: (XNR_RS27630 and XNR_RS06455 and XNR_RS22075 and XNR_RS27625 and XNR_RS27620 and XNR_RS22085) or (XNR_RS06460 and XNR_RS27630 and XNR_RS06455 and XNR_RS22075)

32. aminopeptidase (pro-gly)
   L-Prolinylglycine + H2O => Glycine + L-Proline  (cytoplasm)
   Genes: XNR_RS21305 or XNR_RS24085 or XNR_RS21330 or XNR_RS21305 or XNR_RS24085 or XNR_RS21330

33. carbamoyl-phosphate synthase (glutamine-hydrolysing), EC 6.3.5.5
   2 ATP + H2O + Bicarbonate + L-Glutamine => L-Glutamate + Carbamoyl phosphate + Phosphate + 2 ADP + 2 H+  (cytoplasm)
   Genes: XNR_RS26610 and XNR_RS26605

34. L-hydroxyproline reductase (NADP), EC 1.5.1.12, 1.5.1.2
   2 H+ + NADPH + L-1-Pyrroline-3-hydroxy-5-carboxylate => NADP+ + trans-4-Hydroxy-L-proline  (cytoplasm)
   Genes: XNR_RS09255 or XNR_RS17415

35. L-1-pyrroline-3-hydroxy-5-carboxylate dehydrogenase, EC 1.2.1.88, 1.5.1, 1.5.1.12
   L-1-Pyrroline-3-hydroxy-5-carboxylate + 2 H2O + NAD+ => H+ + NADH + L-erythro-4-Hydroxyglutamate  (cytoplasm)
   Genes: XNR_RS06495 or XNR_RS01790

Genes: XNR_RS06495, XNR_RS01790, XNR_RS12475, XNR_RS05280, XNR_RS01295, XNR_RS13715, XNR_RS19335, XNR_RS05805, XNR_RS05895, XNR_RS26110, XNR_RS19230, XNR_RS05885, XNR_RS07370, XNR_RS05850, XNR_RS16955, XNR_RS25875, XNR_RS19845, XNR_RS23090, XNR_RS00745, XNR_RS18910, XNR_RS20990, XNR_RS01500, XNR_RS05790, XNR_RS26105, XNR_RS26100, XNR_RS24570, XNR_RS17625, XNR_RS06450, XNR_RS20905, XNR_RS26095, XNR_RS21305, XNR_RS24085, XNR_RS21330, XNR_RS15840, XNR_RS03950, XNR_RS04030, XNR_RS26150, XNR_RS07510, XNR_RS26610, XNR_RS26605, XNR_RS02410, SCO0852, XNR_RS22710, SCO3495, XNR_RS15825, XNR_RS12465, XNR_RS18340, XNR_RS20115, XNR_RS21555, XNR_RS21545, XNR_RS09255, XNR_RS17415, SCO5431, XNR_RS04025, SCO6035, XNR_RS27630, XNR_RS06455, XNR_RS22075, XNR_RS27625, XNR_RS27620, XNR_RS22085, XNR_RS06460